Two-component system - Salmonella enterica subsp. enterica serovar Typhimurium DT104
KEGG pathway send02020
Organism: Salmonella enterica subsp. enterica serovar Typhimurium DT104 (Prokaryotes > Bacteria > Enterobacteria > Salmonella)
Projected from a reference pathway through KEGG orthologs, so not all of it need apply to this organism.
Class: Environmental Information Processing > Signal transduction

Interactions and regulation (reference wiring, genes placed by orthology):
- Key: -> activation, -| inhibition, => induced expression, =| repressed expression, --- binding, -+- dissociation, ..> indirect effect, -/- lost interaction, ... state change.
- Orthophosphate is linked to phoR (relation type not given)
- phoR -> phoB (phosphorylation)
- Nitrate/Nitrite is linked to narX and narQ (relation type not given)
- narX -> narL (phosphorylation)
- narL =| frdA; frdB; frdC; frdD
- narL => narG/narZ; narH/narY; narJ/narW; narI/narV; fdnH; fdnI
- narQ -> narP; narL (phosphorylation)
- narP => fdnH; fdnI
- Magnesium cation is linked to phoQ (relation type not given)
- phoQ -> phoP (phosphorylation)
- phoP => rcK/pagC; pagO; pagD; pagK/DT104_26391 [pagK]; pgtE; phoN
- Polymyxin B is linked to phoQ (relation type not given)
- Potassium cation is linked to envZ (relation type not given)
- envZ -> ompR (phosphorylation)
- ompR => ompC; ompF
- D-Glucose 6-phosphate is linked to uhpC/DT104_22581 [uhpC] (relation type not given)
- uhpC/DT104_22581 [uhpC] -> uhpB
- uhpB -> uhpA (phosphorylation)
- uhpA => uhpT
- rstB -> rstA (phosphorylation)
- cpxA -> cpxR (phosphorylation)
- cpxR => htrA; DT104_32231 [mzrA]
- DT104_32231 [mzrA] -> envZ
- creC -> creB (phosphorylation)
- D-Glucose is linked to the complex of rcsC + rcsF (relation type not given)
- the complex of rcsC + rcsF -> yojN (phosphorylation)
- yojN -> the complex of rcsA + rcsB (phosphorylation)
- sdiA -> sirA
- csrA => barA
- barA -> sirA (phosphorylation)
- Fe3+ is linked to basS (relation type not given)
- basS -> basR (phosphorylation)
- basR => DT104_23551 [arnB]
- baeS -> baeR (phosphorylation)
- baeR => yegB; acrD
- baeR =| DT104_21861 [mdtA]; yegN; DT104_21881 [mdtC]
- Trimethylamine N-oxide is linked to torS (relation type not given)
- torS -> torR (phosphorylation)
- torR => torC; torA; torD
- L-Noradrenaline/L-Adrenaline -> DT104_31741 [qseC]
- DT104_31741 [qseC] -> DT104_31731 [qseB] (phosphorylation)
- DT104_31731 [qseB] => fliC/fljB; fliA; motA; flhD; flhC
- Potassium cation -> kdpD
- kdpD -> kdpE (phosphorylation)
- kdpE => kdpA; kdpB; kdpC
- Ubiquinone/Menaquinone/2-Demethylmenaquinone -| arcB
- arcB -> arcA (phosphorylation)
- tctE -> tctD (phosphorylation)
- tctD => DT104_27901 [tctA]; DT104_27891 [tctB]; DT104_27881 [tctC]
- glnD -> glnB
- glnB -> glnL
- glnL -> glnG (phosphorylation)
- glnG => glnA
- Zinc cation/Lead is linked to hydH (relation type not given)
- hydH -> hydG (phosphorylation)
- hydG => DT104_41691 [zraP]
- Nitrogen is linked to glnL (relation type not given)
- pgtC -> pgtB
- pgtB -> pgtA (phosphorylation)
- pgtA => pgtP
- L-Noradrenaline/L-Adrenaline is linked to DT104_31741 [qseC] (relation type not given)
- DT104_31741 [qseC] -> DT104_26161 [glrK] (indirect effect)
- DT104_26161 [glrK] -> the complex of yfhA + rpoN (phosphorylation)
- the complex of cheA + aer group (aer, tar, cheM, trg, DT104_45231 [tsr], DT104_31481 [mcp], DT104_35601 [mcp]) + cheW -> cheY; cheB; DT104_23711 [cheV] (phosphorylation)
- cheB -| aer group (demethylation)
- cheR -> aer group (methylation)
- Citrate is linked to citA/dpiB (relation type not given)
- citA/dpiB -> citB/dpiA (phosphorylation)
- citB/dpiA => citC2/citC; citD2/citD; citE2/citE; citF2/citF; citX2/citX; citG2/citG; citT
- Fumarate is linked to dcuS (relation type not given)
- dcuS -> dcuR (phosphorylation)
- dcuR => dcuB/DT104_35821 [dcuB]
- Tetrathionate is linked to ttrS (relation type not given)
- ttrS -> ttrR (phosphorylation)
- ttrR => ttrA; ttrB; ttrC
- ssrA -> ssrB (phosphorylation)
- ssrB => ssrA; ssrB
- flgM -| fliA

Genes:
- phoR (DT104_04421): phosphate regulon sensor protein PhoR [K07636; EC 2.7.13.3]
- phoB (DT104_04411): phosphate regulon transcriptional regulatory protein PhoB [K07657]
- pstS (DT104_38851): periplasmic phosphate-binding protein [K02040]
- phoQ (DT104_12101): sensor protein PhoQ, regulator of virulence determinants [K07637; EC 2.7.13.3]
- phoP (DT104_12111): transcriptional regulatory protein PhoP, regulator of virulence determinants [K07660]
- rcK (DT104_p0091): resistance to complement killing [K07804]
- pagC (DT104_12251): outer membrane invasion protein (PagC) [K07804]
- pagO (DT104_18311): inner membrane protein (PagO) [K07790]
- pagD (DT104_12241): putative outer membrane virulence protein (PagD) [K07805]
- DT104_26391: Endodeoxyribonuclease [K07801]
- pagK (DT104_18351): phage encoded pagK (phoPQ-activated protein) [K07801]
- pgtE (DT104_24501): outer membrane protease E [K08477; EC 3.4.21.-]
- phoN (DT104_43131): nonspecific acid phosphatase precursor [K09474; EC 3.1.3.2]
- envZ (DT104_34851): two-component sensor kinase EnvZ [K07638; EC 2.7.13.3]
- ompR (DT104_34861): two-component response regulator OmpR [K07659]
- ompC (DT104_23261): outer membrane protein C [K09475]
- ompF (DT104_09731): outer membrane protein F precursor [K09476]
- cpxA (DT104_40671): two-component sensor kinase protein [K07640; EC 2.7.13.3]
- cpxR (DT104_40681): two-component response regulatory protein [K07662]
- DT104_32231: putative exported protein [K25864]
- rstB (DT104_14431): two component sensor kinase [K07639; EC 2.7.13.3]
- rstA (DT104_14461): putative two-component response regulator [K07661]
- htrA (DT104_02141): protease DO precursor; heat shock protein HtrA [K04771; EC 3.4.21.107]
- creC (DT104_45761): putative two-component sensor kinase [K07641; EC 2.7.13.3]
- creB (DT104_45751): putative two-component response regulator [K07663]
- baeS (DT104_21901): putative two-component system sensor kinase [K07642; EC 2.7.13.3]
- baeR (DT104_21911): putative two-component system response regulator [K07664]
- DT104_21861: putative efflux system protein [K07799]
- yegN (DT104_21871): putative RND-family transporter protein [K07788]
- DT104_21881: putative RND-family transporter protein [K07789]
- yegB (DT104_21891): putative transporter protein [K18326]
- acrD (DT104_25341): putative efflux pump [K18324]
- basS (DT104_42861): two-component sensor kinase [K07643; EC 2.7.13.3]
- basR (DT104_42871): two-component response regulator [K07771]
- DT104_23551: putative lipopolysaccharide biosynthesis protein [K07806; EC 2.6.1.87]
- DT104_31741: probable two-component system sensor histidine kinase [K07645; EC 2.7.13.3]
- DT104_31731: probable two-component system response regulator. [K07666]
- flhD (DT104_19411): Transcriptional activator flhD. [K02403]
- flhC (DT104_19401): flagellar transcriptional activator [K02402]
- fliC (DT104_19711): phase 1 flagellin [K02406]
- fljB (DT104_27731): flagellin [K02406]
- fliA (DT104_19681): RNA polymerase sigma transcription factor for flagellar operon [K02405]
- motA (DT104_19391): motility protein A [K02556]
- kdpD (DT104_07261): sensor protein KdpD [K07646; EC 2.7.13.3]
- kdpE (DT104_07251): KDP operon transcriptional regulatory protein [K07667]
- kdpA (DT104_07291): potassium-transporting ATPase A chain [K01546]
- kdpB (DT104_07281): potassium-transporting ATPase B chain [K01547; EC 7.2.2.6]
- kdpC (DT104_07271): potassium-transporting ATPase C chain [K01548]
- torS (DT104_38111): Two-component sensor protein histidine protein kinase. [K07647; EC 2.7.13.3]
- torR (DT104_38091): torCAD operon transcriptional regulatory protein [K07772]
- torC (DT104_38081): cytochrome c-type protein [K03532]
- torA (DT104_38071): trimethylamine-N-oxide reductase precursor [K07811; EC 1.7.2.3]
- torD (DT104_38061): TorD protein [K03533]
- arcB (DT104_33211): aerobic respiration control sensor protein [K07648; EC 2.7.13.3]
- arcA (DT104_45851): global response regulator [K07773]
- tctE (DT104_27861): putative two-component system sensor kinase [K07649; EC 2.7.13.3]
- tctD (DT104_27871): transcriptional regulator [K07774]
- DT104_27901: putative membrane protein [K07793]
- DT104_27891: putative membrane protein [K07794]
- DT104_27881: putative exported protein [K07795]
- dnaA (DT104_38241): chromosomal replication initiator protein [K02313]
- pcgL (DT104_15701): D-alanyl-D-alanine dipeptidase [K08641; EC 3.4.13.22]
- iroN (DT104_27791): TonB-dependent outer membrane siderophore receptor protein [K19611]
- fepA (DT104_06131): ferrienterobactin receptor precursor [K19611]
- citA (DT104_00541): sensor kinase cita [K07700; EC 2.7.13.3]
- dpiB (DT104_06541): sensor kinase DpiB [K07700; EC 2.7.13.3]
- citB (DT104_00531): transcriptional regulatory protein citb [K07702]
- dpiA (DT104_06551): transcriptional regulator, also CriR [K07702]
- citC2 (DT104_00581): [citrate (PRO-3S)-lyase] ligase [K01910; EC 6.2.1.22]
- citC (DT104_06531): [citrate (pro-3S)-lyase] ligase [K01910; EC 6.2.1.22]
- citD2 (DT104_00591): citrate lyase acyl carrier protein [K01646]
- citD (DT104_06521): citrate lyase acyl carrier protein [K01646]
- citE2 (DT104_00601): citrate lyase beta chain [K01644; EC 4.1.3.34]
- citE (DT104_06511): citrate lyase beta chain [K01644; EC 4.1.3.34]
- citF2 (DT104_00611): citrate lyase alpha chain [K01643; EC 2.8.3.10]
- citF (DT104_06501): citrate lyase alpha chain [K01643; EC 2.8.3.10]
- citX2 (DT104_00621): citx protein [K05964; EC 2.7.7.61]
- citX (DT104_06491): probable apo-citrate lyase phosphoribosyl-dephospho-coa transferase [K05964; EC 2.7.7.61]
- citG2 (DT104_00631): citg protein [K05966; EC 2.4.2.52]
- citG (DT104_06481): CitG protein [K05966; EC 2.4.2.52]
- citT (DT104_06471): citrate carrier [K09477]
- dcuS (DT104_42991): two-component sensor kinase [K07701; EC 2.7.13.3]
- dcuR (DT104_42981): two-component response regulator [K07703]
- DT104_35821: anaerobic C4 dicarboxylate membrane transport protein [K07792]
- dcuB (DT104_42961): anaerobic C4-dicarboxylate transporter [K07792]
- sfcA (DT104_15361): NAD-linked malic enzyme; malate oxidoreductase [K00027; EC 1.1.1.38]
- narX (DT104_17331): nitrate/nitrite sensor protein NarX [K07673; EC 2.7.13.3]
- narL (DT104_17341): nitrate/nitrite response regulator protein NarL [K07684]
- narQ (DT104_25331): nitrate/nitrite sensor protein NarQ [K07674; EC 2.7.13.3]
- narP (DT104_23051): nitrate/nitrite response regulator protein NarP [K07685]
- narG (DT104_17311): respiratory nitrate reductase 1 alpha chain [K00370; EC 1.7.5.1, 1.7.99.-]
- narZ (DT104_15481): respiratory nitrate reductase 2 alpha chain [K00370; EC 1.7.5.1, 1.7.99.-]
- narH (DT104_17301): respiratory nitrate reductase 1 beta chain [K00371; EC 1.7.5.1, 1.7.99.-]
- narY (DT104_15491): respiratory nitrate reductase 2 beta chain [K00371; EC 1.7.5.1, 1.7.99.-]
- narI (DT104_17281): respiratory nitrate reductase 1 gamma chain [K00374; EC 1.7.5.1, 1.7.99.-]
- narV (DT104_15511): respiratory nitrate reductase 2 gamma chain [K00374; EC 1.7.5.1, 1.7.99.-]
- narJ (DT104_17291): respiratory nitrate reductase 1 delta chain [K00373]
- narW (DT104_15501): respiratory nitrate reductase 2 delta chain [K00373]
- fdnH (DT104_15391): formate dehydrogenase, nitrate-inducible, iron-sulfur subunit (formate dehydrogenase-n beta subunit) (fdh-n beta subunit) (anaerobic formate dehydrogenase iron-sulfur subunit) [K08349]
- fdnI (DT104_15381): formate dehydrogenase, nitrate-inducible, cytochrome b556(fdn) subunit (formate dehydrogenase-n gamma subunit) (fdh-n gamma subunit) (anaerobic formate dehydrogenase cytochrome b556 subunit) [K08350]
- frdA (DT104_43351): fumarate reductase, flavoprotein subunit [K00244; EC 1.3.5.1]
- frdB (DT104_43341): fumarate reductase, iron-sulfur protein [K00245; EC 1.3.5.1]
- frdC (DT104_43331): fumarate reductase complex subunit C; membrane anchor polypeptide [K00246]
- frdD (DT104_43321): fumarate reductase complex subunit D; membrane anchor polypeptide [K00247]
- DT104_22581: putative regulatory protein [K07783]
- uhpC (DT104_37721): regulatory protein [K07783]
- uhpB (DT104_37731): two-component system sensor histidine kinase [K07675; EC 2.7.13.3]
- uhpA (DT104_37741): two-component system response regulator protein [K07686]
- uhpT (DT104_37711): hexosephosphate transport protein [K07784]
- rcsF (DT104_02491): RcsF protein [K06080]
- rcsC (DT104_23291): sensor protein RcsC [K07677; EC 2.7.13.3]
- yojN (DT104_23271): putative two-component system sensor kinase [K07676; EC 2.7.13.3]
- rcsA (DT104_19941): colanic acid capsullar biosynthesis activation protein A [K07781]
- rcsB (DT104_23281): regulator of capsule synthesis B component [K07687]
- barA (DT104_29561): sensor protein [K07678; EC 2.7.13.3]
- sirA (DT104_19591): invasion response-regulator [K07689]
- sdiA (DT104_19621): cell-division regulatory protein [K07782]
- csrA (DT104_28231): Carbon storage regulator homolog. [K03563]
- fimZ (DT104_05801): probable transcriptional regulator (FimXZ protein) [K07688]
- fimC (DT104_05761): fimbrial chaperone protein [K07346]
- lpfB (DT104_36241): fimbrial chaperone protein (LpfB) [K07346]
- stcC (DT104_22091): putative outer membrane usher protein [K07347]
- bcfC (DT104_00221): fimbrial usher protein [K07347]
- safC (DT104_03011): salmonella atypical fimbria outer membrane usher [K07347]
- lpfC (DT104_36231): outer membrane usher protein (LpfC) [K07347]
- fimD (DT104_05771): outer membrane usher protein FimD precursor [K07347]
- DT104_45801: outer membrane fimbrial usher protein [K07347]
- stbC (DT104_03821): outer membrane fimbrial usher protein [K07347]
- stiC (DT104_01801): putativie fimbrial usher. putativie fimbrial usher [K07347]
- glnD (DT104_02191): [Protein-PII] uridylyltransferase [K00990; EC 2.7.7.59]
- glnB (DT104_26131): nitrogen regulatory protein p-II [K04751]
- glnL (DT104_40131): Two-component system sensory histidine kinase [K07708; EC 2.7.13.3]
- glnG (DT104_40121): Two-component system, response regulator [K07712]
- glnA (DT104_40141): glutamine synthetase [K01915; EC 6.3.1.2]
- hydH (DT104_41701): two-component system sensor protein [K07709; EC 2.7.13.3]
- hydG (DT104_41711): transcriptional regulatory protein [K07713]
- DT104_41691: possible exported protein [K07803]
- yqeF (DT104_30161): probable acetyl-CoA acetyltransferase [K00626; EC 2.3.1.9]
- pgtC (DT104_24531): phosphoglycerate transport regulatory protein PgtC precursor [K08478]
- pgtB (DT104_24521): phosphoglycerate transport system sensor protein PgtB [K08475; EC 2.7.13.3]
- pgtA (DT104_24511): phosphoglycerate transport system transcriptional regulatory protein PgtA [K08476]
- pgtP (DT104_24541): phosphoglycerate transporter protein [K11382]
- dctA (DT104_35971): C4-dicarboxylate transport protein [K11103]
- rpoN (DT104_33131): RNA polymerase sigma-54 factor (sigma-N) [K03092]
- DT104_26161: putative sensor kinase protein [K07711; EC 2.7.13.3]
- yfhA (DT104_26141): putative transcriptional regulator [K07715]
- hyaA2 (DT104_15081): uptake hydrogenase small subunit [K06282; EC 1.12.99.6]
- hyb0 (DT104_31461): hydrogenase-2 small chain protein [K06282; EC 1.12.99.6]
- hyaA (DT104_17541): hydrogenase-1 small subunit [K06282; EC 1.12.99.6]
- hyaB2 (DT104_15071): uptake hydrogenase-1 large subunit [K06281; EC 1.12.99.6]
- hybC (DT104_31431): hydrogenase-2 large subunit [K06281; EC 1.12.99.6]
- DT104_17551: hydrogenase-1 large chain (nifE hydrogenase) [K06281; EC 1.12.99.6]
- hyaC2 (DT104_15061): Ni/Fe-hydrogenase 1 b-type cytochrome subunit HyaC2 [K03620]
- hyaC (DT104_17561): probable Ni/Fe-hydrogenase 1 b-type cytochrome subunit [K03620]
- cheR (DT104_19341): chemotaxis protein methyltransferase [K00575; EC 2.1.1.80]
- DT104_31481: methyl-accepting chemotaxis protein [K03406]
- DT104_35601: methyl-accepting chemotaxis citrate transducer [K03406]
- DT104_45231: methyl-accepting chemotaxis protein [K05874]
- tar (DT104_19351): methyl-accepting chemotaxis protein II [K05875]
- cheM (DT104_32121): methyl-accepting chemotaxis protein II [K05875]
- trg (DT104_15971): methyl-accepting chemotaxis protein III (mcp-iii) (ribose and galactose chemoreceptor protein) [K05876]
- aer (DT104_32131): aerotaxis receptor protein [K03776]
- cheW (DT104_19361): purine binding chemotaxis protein [K03408]
- cheA (DT104_19371): chemotaxis protein CheA [K03407; EC 2.7.13.3]
- cheY (DT104_19321): chemotaxis protein CheY [K03413]
- cheB (DT104_19331): Chemotaxis response regulator protein-glutamate methylesterase [K03412; EC 3.1.1.61, 3.5.1.44]
- DT104_23711: putative receptor/regulator protein [K03415]
- ttrS (DT104_13631): putative histidine kinase, two component regulatory protein [K13040; EC 2.7.13.3]
- ttrR (DT104_13641): putative two-component response regulator [K13041]
- ttrA (DT104_13601): tetrathionate reductase subunit A [K08357]
- ttrB (DT104_13621): tetrathionate reductase subunit B [K08358]
- ttrC (DT104_13611): tetrathionate reductase subunit C (membrane protein) [K08359]
- ssrA (DT104_13691): putative two-component sensor kinase [K14978]
- ssrB (DT104_13681): putative two-component response regulator [K14979]
- gltL (DT104_06921): glutamate/aspartate transport ATP-binding protein GltL [K10004; EC 7.4.2.1]
- gltK (DT104_06931): glutamate/aspartate transport system permease protein GltK [K10002]
- gltJ (DT104_06941): glutamate/aspartate transport system permease protein GltJ [K10003]
- ybeJ (DT104_06951): ABC transporter periplasmic binding protein (glutamate/aspartate?) [K10001]
- crp (DT104_34511): cyclic AMP receptor protein,catabolite gene activator [K10914]
- DT104_14951: probable glutaminase [K01425; EC 3.5.1.2]
- cydA (DT104_07621): cytochrome d ubiquinol oxidase subunit I [K00425; EC 7.1.1.7]
- DT104_04041: probable terminal oxidase subunit I [K00425; EC 7.1.1.7]
- cydB (DT104_07631): cytochrome d ubiquinol oxidase subunit II [K00426; EC 7.1.1.7]
- DT104_04051: probable terminal oxidase subunit II [K00426; EC 7.1.1.7]
- appB (DT104_17611): probable cytochrome oxidase subunit II [K00426; EC 7.1.1.7]
- DT104_07641: putative membrane protein [K00424; EC 7.1.1.7]
- DT104_17621: uncharacterized protein [K22501; EC 7.1.1.7]
- tolC (DT104_31821): outer membrane protein TolC precursor [K12340]
- wza (DT104_21781): putative polysaccharide export protein [K01991]
- wzb (DT104_21771): putative protein-tyrosine phosphatase [K25307; EC 3.1.3.48]
- wzc (DT104_21761): tyrosine-protein kinase [K16692; EC 2.7.10.3]
- wecB (DT104_39381): UDP-N-acetyl-D-glucosamine 2-epimerase [K01791; EC 5.1.3.14]
- rffD (DT104_39391): UDP-ManNAc dehydrogenase [K02472; EC 1.1.1.336]
- ybhC (DT104_08021): possible pectinesterase precursor [K01051; EC 3.1.1.11]
- flgM (DT104_11511): negative regulator of flagellin synthesis (anti-sigma factor) [K02398]
